De Novo Triacylglycerol Biosynthesis TG(i-22:0/i-13:0/i-13:0) (SMP0104325, PW105365)

Organism: Mus musculus
Category: Metabolite Pathway / Metabolic
Propagated by homology from SMP0042149

Summary
A triglyceride (TG, triacylglycerol, TAG, or triacylglyceride) is an ester derived from glycerol and three fatty acids. Triglycerides are the main constituents of body fat in humans and other animals, as well as vegetable fat. They are also present in the blood to enable the bidirectional transference of adipose fat and blood glucose from the liver, and are a major component of human skin oils (Wikipedia). De novo biosynthesis of triglycerides is also known as the phosphatidic acid pathway, and it is mainly associated with the liver and adipose tissue. All membrane-localized enzymes are coloured dark green in the image. First, dihydroxyacetone phosphate (or glycerone phosphate) from glycolysis is used by the cytosolic enzyme glycerol-3-phosphate dehydrogenase [NAD(+)] to synthesize sn-glycerol 3-phosphate. Second, the mitochondrial outer membrane enzyme glycerol-3-phosphate acyltransferase esterifies an acyl-group to the sn-1 position of sn-glycerol 3-phosphate to form 1-acyl-sn-glycerol 3-phosphate (lysophosphatidic acid or LPA). The next three steps are localized to the endoplasmic reticulum membrane. The enzyme 1-acyl-sn-glycerol-3-phosphate acyltransferase converts LPA into phosphatidic acid (1,2-diacyl-sn-glycerol 3-phosphate) by esterifying an acyl-group to the sn-2 position of the glycerol backbone. Next, magnesium-dependent phosphatidate phosphatase catalyzes the conversion of phosphatidic acid into diacylglycerol. Last, the enzyme diacylglycerol O-acyltransferase synthesizes triacylglycerol from diacylglycerol and a fatty acyl-CoA.

Proteins
Diacylglycerol O-acyltransferase 1 (Dgat1, Q9Z2A7); Glycerol-3-phosphate acyltransferase 1, mitochondrial (Gpam, Q61586); Phosphatidate phosphatase LPIN1 (Lpin1, Q91ZP3); 1-acyl-sn-glycerol-3-phosphate acyltransferase beta (Agpat2, Q8K3K7); Glycerol-3-phosphate dehydrogenase [NAD(+)], cytoplasmic (Gpd1, P13707)

Metabolites
Coenzyme A; DG(i-22:0/i-13:0/0:0); Dihydroxyacetone phosphate; Glycerol 3-phosphate; Hydrogen Ion; Isodocosanoyl-CoA; Isotridecanoyl-CoA; LPA(i-22:0/0:0); NAD; NADH; PA(i-22:0/i-13:0); Phosphate; TG(i-22:0/i-13:0/i-13:0); Water

Reactions
1. NADH + Dihydroxyacetone phosphate + Hydrogen Ion => NAD + Glycerol 3-phosphate; catalysed by Glycerol-3-phosphate dehydrogenase [NAD(+)], cytoplasmic (Gpd1)
2. Isodocosanoyl-CoA + Glycerol 3-phosphate => Coenzyme A + LPA(i-22:0/0:0); catalysed by Glycerol-3-phosphate acyltransferase 1, mitochondrial (Gpam)
3. Transport: LPA(i-22:0/0:0) [Mitochondrial Outer Membrane] => LPA(i-22:0/0:0) [Endoplasmic Reticulum Membrane]
4. LPA(i-22:0/0:0) + Isotridecanoyl-CoA => Coenzyme A + PA(i-22:0/i-13:0); catalysed by 1-acyl-sn-glycerol-3-phosphate acyltransferase beta (Agpat2)
5. Water + PA(i-22:0/i-13:0) => DG(i-22:0/i-13:0/0:0) + Phosphate; catalysed by Phosphatidate phosphatase LPIN1 (Lpin1)
6. DG(i-22:0/i-13:0/0:0) + Isotridecanoyl-CoA => Coenzyme A + TG(i-22:0/i-13:0/i-13:0); catalysed by Diacylglycerol O-acyltransferase 1 (Dgat1)

Linked pathways
Glycolysis via Dihydroxyacetone phosphate

References
PMID 8944226, PMID 3027100, PMID 3755721, PMID 3015943, PMID 11792863, PMID 11138012, PMID 16141072